KBase model GCF_000331995.1, a genome-scale metabolic model of Thermoclostridium stercorarium subsp. stercorarium DSM 8532: subsystems with one or two reactions
The model file names no subsystems; reactions are grouped by the subsystem or pathway that their identifiers have in BiGG, VMH, KEGG or MetaCyc, so a group may be only a fragment of its pathway.

- H2O + ATP + GTP + Sulfate <-> Phosphate + PPi + GDP + H+ + APS in the cytosol. Sulfate adenyltransferase, encoded by CST_RS00845 and CST_RS00850.
- H2S2O3 + O-Acetyl-L-serine + trdrd -> Acetate + H+ + Sulfite + L-Cysteine + trdox in the cytosol. O3-acetyl-L-serine:thiosulfate 2-amino-2-carboxyethyltransferase (reducing, L-cysteine-forming) (EC 2.5.1.47, 2.5.1.49), encoded by CST_RS09230.
Subsystem: Cysteine Metabolism

- ATP + D-fructose-6-phosphate <-> ADP + H+ + D-fructose-1,6-bisphosphate in the cytosol. ATP:D-fructose-6-phosphate 1-phosphotransferase (EC 2.7.1.11), encoded by CST_RS03150 and CST_RS07025 and CST_RS09945.
- D-fructose-1,6-bisphosphate <-> Glycerone-phosphate + Glyceraldehyde3-phosphate in the cytosol. D-fructose-1,6-bisphosphate D-glyceraldehyde-3-phosphate-lyase (glycerone-phosphate-forming) (EC 4.1.2.13), encoded by CST_RS04545.
Subsystem: Methane metabolism

- H2O + LACT <-> D-Glucose + Galactose in the cytosol. Lactose galactohydrolase (EC 3.2.1.108, 3.2.1.23), encoded by CST_RS00745 and CST_RS10350 and CST_RS06570 and CST_RS04620 and CST_RS02885 and CST_RS01135 and CST_RS13130 and CST_RS00885 and CST_RS10640.
Subsystem: Alternate Carbon Metabolism

- H2O + PPi -> 2 Phosphate + H+ in the cytosol. diphosphate phosphohydrolase (EC 3.6.1.1), encoded by CST_RS08020.
Subsystem: (aminomethyl)phosphonate degradation

- ATP + Acetate <-> ADP + Acetylphosphate in the cytosol. ATP:acetate phosphotransferase (EC 2.7.2.1, 2.7.2.15), encoded by CST_RS06075.
- Phosphate + Acetyl-CoA <-> CoA + Acetylphosphate in the cytosol. acetyl-CoA:phosphate acetyltransferase (EC 2.3.1.8), encoded by CST_RS06070.
Subsystem: Taurine and hypotaurine metabolism

- H2O [cytosol] -> H2O [extracellular space]. H2Ot5, no gene assigned.
Subsystem: Transport, Vacuolar

- S-Dihydroorotate + Menaquinone 8 -> Orotate + Menaquinol 8 in the cytosol. dihydroorotic acid (menaquinone-8) (EC 1.3.3.1), encoded by CST_RS02990 and CST_RS02995.
Subsystem: Purine and Pyrimidine Biosynthesis

- dTDPglucose -> H2O + dTDP-4-oxo-6-deoxy-D-glucose in the cytosol. dTDPglucose 4,6-hydro-lyase (EC 4.2.1.46), encoded by CST_RS00730.
- ATP + D-Glucose <-> ADP + H+ + D-glucose-6-phosphate in the cytosol. ATP:D-glucose 6-phosphotransferase (EC 2.7.1.1, 2.7.1.2), encoded by CST_RS01360 and CST_RS04295.
Subsystem: Streptomycin biosynthesis

- NAD + CoA + Acetaldehyde <-> NADH + Acetyl-CoA + H+ in the cytosol. acetaldehyde:NAD+ oxidoreductase (CoA-acetylating) (EC 1.2.1.10), encoded by CST_RS08825.
- 2-Oxoglutarate + L-Phenylalanine <-> L-Glutamate + Phenylpyruvate in the cytosol. L-Phenylalanine:2-oxoglutarate aminotransferase (EC 2.6.1.1, 2.6.1.5, 2.6.1.57), encoded by CST_RS11600 and CST_RS01280.
Subsystem: Phenylalanine metabolism

- UDP-N-acetyl-D-mannosamine + Undecaprenyl diphospho N-acetyl-glucosamine <-> UDP + N-Acetyl-beta-D-mannosaminyl-1,4-N-acetyl-D- glucosaminyldiphosphoundecaprenol in the cytosol. UDP-N-acetyl-D-mannosamine:N-acetyl-beta-D-glucosaminyldiphosphoundecaprenol beta-1,4-N-acetylmannosaminyltransferase (EC 2.4.1.187), encoded by CST_RS11725.
Subsystem: poly(ribitol phosphate) wall teichoic acid biosynthesis I (B. subtilis)

- Isopentenyldiphosphate + all-trans-Hexaprenyl diphosphate -> PPi + H+ + all-trans-Heptaprenyl diphosphate in the cytosol. trans-hexaprenyltranstransferase (EC 2.5.1.-, 2.5.1.30), encoded by CST_RS03635.
Subsystem: Teichoic acid biosynthesis

- Glycerol-3-phosphate + strcoa -> CoA + 1-octadecanoyl-sn-glycerol 3-phosphate in the cytosol. acyl-CoA:sn-glycerol-3-phosphate 1-O-acyltransferase (EC 2.3.1.15), encoded by CST_RS07930 and CST_RS09370 and CST_RS05415.
Subsystem: superpathway of phospholipid biosynthesis I (bacteria)

- Sedoheptulose 1,7-bisphosphate <-> Glycerone-phosphate + D-Erythrose4-phosphate in the cytosol. Sedoheptulose 1,7-bisphosphate D-glyceraldehyde-3-phosphate-lyase (EC 4.1.2.-, 4.1.2.13), encoded by CST_RS04545.
- D-fructose-6-phosphate + Glyceraldehyde3-phosphate <-> D-Xylulose5-phosphate + D-Erythrose4-phosphate in the cytosol. D-Fructose 6-phosphate:D-glyceraldehyde-3-phosphate glycolaldehyde transferase (EC 2.2.1.1), encoded by (CST_RS04965 and CST_RS10680) or (CST_RS10685 and CST_RS04960).
Subsystem: Carbon fixation in photosynthetic organisms

- ATP + NH3 + Undecaprenyl-diphospho-N-acetylmuramoyl-(N-acetylglucosamine)-L-alanyl-D-glutamyl-L-lysyl-D-alanyl-D-alanine -> ADP + Phosphate + H+ + Undecaprenyl-diphospho-N-acetylmuramoyl-(N-acetylglucosamine)-L-alanyl-D-glutaminyl-L-lysyl-D-alanyl-D-alanine in the cytosol. Undecaprenyl-diphospho-N-acetylmuramoyl-(N-acetylglucosamine)- (EC 6.3.1.2), encoded by CST_RS08365 and CST_RS08350.
Subsystem: Peptidoglycan Metabolism

- Fumarate + 2-Methylnaphthalene -> Naphthyl-2-methyl-succinic acid in the cytosol. rxn04712 (EC 4.1.99.-), encoded by CST_RS09605 and CST_RS11910.
Subsystem: Naphthalene degradation

- 2 H+ + 2 O2- -> O2 + H2O2 in the cytosol. Superoxide:superoxide oxidoreductase (EC 1.15.1.1), encoded by CST_RS04925.
Subsystem: superoxide radicals degradation

- H2O + GTP -> Formate + H+ + 7,8-Dihydroneopterin 3'-triphosphate in the cytosol. GTP 7,8-8,9-dihydrolase (EC 3.5.4.16), encoded by CST_RS03425.
- 1-4-Dihydroxy-2-naphthoate + Farnesylfarnesylgeraniol -> CO2 + PPi + 2-Demethylmenaquinol 8 in the cytosol. 1,4-dihydroxy-2-naphthoate octaprenyltransferase (EC 2.5.1.74), no gene assigned.
Subsystem: superpathway of chorismate metabolism

- PPi + Biotinyl-5-AMP -> ATP + BIOT in the cytosol. Biotin:CoA ligase (AMP-forming) (EC 6.2.1.11, 6.3.4.10, 6.3.4.11), encoded by CST_RS12520.
- L-Alanine + H+ + Pimeloyl-CoA -> CoA + CO2 + 8-Amino-7-oxononanoate in the cytosol. 6-Carboxyhexanoyl-CoA:L-alanine C-carboxyhexanoyltransferase (decarboxylating) (EC 2.3.1.47), encoded by CST_RS11025.
Subsystem: Biotin metabolism

- Fumarate + Menaquinol 8 <-> Succinate + Menaquinone 8 in the cytosol. fumarate reductase (EC 1.3.99.1), encoded by CST_RS00210 or CST_RS00210.
- Fumarate + 2-Demethylmenaquinol 8 <-> Succinate + 2-Demethylmenaquinone 8 in the cytosol. fumarate reductase (EC 1.3.99.1), encoded by CST_RS00210 or CST_RS00210.
Subsystem: Citric Acid Cycle

- Isopentenyldiphosphate + Farnesyldiphosphate -> PPi + H+ + trans,trans,cis-Geranylgeranyl diphosphate in the cytosol. Farnesyl diphosphate:Isopentenyl diphosphate farnesyl cistransferase (EC 2.5.1.-), encoded by CST_RS06770.
Subsystem: rubber biosynthesis

- NADH + H+ + Butanal <-> NAD + n-Butanol in the cytosol. rxn02527 (EC 1.1.1.-), encoded by CST_RS10410 and CST_RS03245.
- ATP + CoA + Acetoacetate -> PPi + AMP + H+ + Acetoacetyl-CoA in the cytosol. Acetoacetate:CoA ligase (AMP-forming) (EC 6.2.1.16), encoded by CST_RS07885 and CST_RS02930 and CST_RS07855 and CST_RS05015.
Subsystem: Butanoate metabolism

- H2O + Cys-Gly <-> Glycine + L-Cysteine in the cytosol. L-cysteinylglycine dipeptidase (EC 3.4.11.1, 3.4.11.2, 3.4.11.23), encoded by CST_RS12265 or CST_RS02470.
- L-Glutamate + Cys-Gly -> H2O + GSH in the cytosol. glutathione gamma-glutamylaminopeptidase (EC 2.3.2.2, 3.4.19.13), no gene assigned.
Subsystem: Glutathione metabolism

- NAD + 6-Phospho-D-gluconate <-> NADH + CO2 + D-Ribulose5-phosphate in the cytosol. rxn11040 (EC 1.1.1.343, 1.1.1.44), encoded by CST_RS11800.
Subsystem: heterolactic fermentation

- NADH + H+ + Ubiquinone-8 -> NAD + Ubiquinol-8 in the cytosol. dihydronicotinamide adenine dinucleotide-coenzyme Q reductase (EC 1.6.5.2, 1.6.5.3, 1.6.5.9), encoded by CST_RS12160.
- Succinate + Ubiquinone-8 <-> Fumarate + Ubiquinol-8 in the cytosol. fumarate reductase complex (i.e. FRD, involved in anaerobic respiration, repressed in aerobic respiration) (EC 1.3.5.1, 1.3.99.1), encoded by CST_RS00210 or CST_RS00210.
Subsystem: aerobic respiration I (cytochrome c)

- NAD + CoA + ACTN <-> NADH + Acetyl-CoA + H+ + Acetaldehyde in the cytosol. acetyl-CoA:acetoin O-acetyltransferase (EC 2.3.1.190), encoded by CST_RS04060 and CST_RS07430 and CST_RS04050.
Subsystem: acetoin degradation

- Isopentenyldiphosphate + Geranylgeranyl diphosphate -> PPi + H+ + pendp in the cytosol. geranylgeranyl-diphosphate:isopentenyl-diphosphate transtransferase (EC 2.5.1.81), encoded by CST_RS03635.
Subsystem: ophiobolin F biosynthesis

- UDP-N-acetylglucosamine + Undecaprenylphosphate <-> UMP + Undecaprenyl diphospho N-acetyl-glucosamine in the cytosol. UDP-N-acetyl-D-glucosamine:undecaprenyl-phosphate N-acetyl-D-glucosamine phosphotransferase (EC 2.7.8.33), encoded by CST_RS11970.
Subsystem: enterobacterial common antigen biosynthesis

- Isopentenyldiphosphate + pendp -> PPi + H+ + all-trans-Hexaprenyl diphosphate in the cytosol. PPTT (EC 2.5.1.-, 2.5.1.33), encoded by CST_RS03635.
Subsystem: Quinone Biosynthesis

- ATP + CoA + ocdca -> PPi + AMP + H+ + strcoa in the cytosol. acyl-coenzyme A ligase (EC 6.2.1.3), encoded by CST_RS05015 and CST_RS07885 and CST_RS02930 and CST_RS07855.
- ATP + CoA + Myristic acid -> PPi + AMP + H+ + Myristoyl-CoA in the cytosol. acyl-coenzyme A ligase (EC 6.2.1.3), encoded by CST_RS07885 and CST_RS02930 and CST_RS07855 and CST_RS05015.
Subsystem: long-chain fatty acid activation

- Succinate + H+ + Cystathionine <-> L-Cysteine + O-Succinyl-L-homoserine in the cytosol. O-Succinyl-L-homoserine succinate-lyase (adding cysteine) (EC 2.5.1.48), encoded by CST_RS09240.
Subsystem: Methionine and cysteine metabolism

- CO2 + H+ + Succinyl-CoA + Reducedferredoxin <-> CoA + 2-Oxoglutarate + Oxidizedferredoxin in the cytosol. 2-oxoglutarate synthase (rev) (EC 1.2.7.3), encoded by CST_RS05870 or CST_RS05880 or CST_RS05875 or CST_RS05865.
Subsystem: Central Metabolism

- Fumarate + FADH2 -> FAD + Succinate + H+ in the cytosol. Succinate:(acceptor) oxidoreductase (EC 1.3.99.1), encoded by CST_RS00210.
Subsystem: Carbon fixation pathways in prokaryotes

- NAD + CoA + 2-Oxoglutarate <-> NADH + CO2 + Succinyl-CoA in the cytosol. 2-Oxoglutarate dehydrogenase complex (EC 1.2.1.M9, 1.2.4.2, 1.8.1.4), encoded by CST_RS04055.
Subsystem: superpathway of cytosolic glycolysis (plants), pyruvate dehydrogenase and TCA cycle

- H+ [extracellular space] + K+ [cytosol] <-> H+ [cytosol] + K+ [extracellular space]. potassium transport out via proton antiport (EC 2.A.37.-.-), encoded by CST_RS01140 or CST_RS01145.
Subsystem: Channel-type facilitator

- Isochorismate -> Pyruvate + SALC in the cytosol. isochorismate pyruvate-lyase (salicylate-forming) (EC 4.2.99.21), encoded by CST_RS09605 and CST_RS11910.
Subsystem: Biosynthesis of siderophore group nonribosomal peptides

- AMP + Triphosphate <-> ADP + PPi in the cytosol. adenylate kinase (Inorganic triphosphate), encoded by CST_RS12270.
Subsystem: Nucleotide Metabolism

- Arsenite [cytosol] <-> Arsenite [extracellular space]. arsenite transporter via uniport, encoded by CST_RS08155 and CST_RS03230.
Subsystem: arsenic detoxification (mammals)

- H2O + 4-Nitrophenyl phosphate -> Phosphate + PNP in the cytosol. 4-Nitrophenyl phosphate phosphohydrolase (EC 3.1.3.1, 3.1.3.2, 3.1.3.41), encoded by CST_RS09215.
Subsystem: Aminobenzoate degradation

- S-Dihydroorotate + Ubiquinone-8 -> Orotate + Ubiquinol-8 in the cytosol. (S)-dihydroorotate:quinone oxidoreductase (EC 1.3.3.1, 1.3.5.2), encoded by CST_RS02990 and CST_RS02995.
Subsystem: superpathway of histidine, purine, and pyrimidine biosynthesis

- K+ [extracellular space] <-> K+ [cytosol]. Potassium uptake (EC 1.A.1.-.-), encoded by CST_RS06360.
Subsystem: Transport, Outer Membrane Porin

- ATP + Sedoheptulose7-phosphate <-> ADP + H+ + Sedoheptulose 1,7-bisphosphate in the cytosol. ATP:Sedoheptulose 7-phosphate 1-phosphotransferase (EC 2.7.1.11), encoded by CST_RS03150 and CST_RS07025 and CST_RS09945.
Subsystem: sedoheptulose bisphosphate bypass

- S-Adenosyl-L-methionine + trans-Aconitate <-> S-Adenosyl-homocysteine + (E)-3-(Methoxycarbonyl)pent-2-enedioate in the cytosol. S-adenosyl-L-methionine:(E)-prop-1-ene-1,2,3-tricarboxylate 2'-O-methyltransferase (EC 2.1.1.144), encoded by CST_RS08695.
Subsystem: Alternate Carbon

- NADP + D-glucose-6-phosphate <-> NADPH + H+ + 6-phospho-D-glucono-1-5-lactone in the cytosol. D-glucose-6-phosphate:NADP+ 1-oxidoreductase (EC 1.1.1.363, 1.1.1.49), encoded by CST_RS05815.
Subsystem: pentose phosphate pathway (oxidative branch) I

- ATP + CoA + octadecenoate <-> PPi + AMP + Octadecenoyl-CoA in the cytosol. fatty-acid--CoA ligase (octadecenoate), encoded by CST_RS07885 and CST_RS02930 and CST_RS07855 and CST_RS05015.
Subsystem: Fatty acid activation

- NAD + CoA + 3MOP -> NADH + CO2 + 2-Methylbutyryl-CoA in the cytosol. (S)-3-methyl-2-oxopentanoate:NAD+ 2-oxidoreductase (CoA-methylbutanoylating) (EC 1.2.1.-, 1.2.1.25), no gene assigned.
Subsystem: L-isoleucine degradation I

- NAD + 2-Isopropylmalate -> NADH + CO2 + 4MOP in the cytosol. 3-isopropylmalate dehydrogenase, no gene assigned.
Subsystem: Valine, leucine, and isoleucine metabolism

- Pyruvate + L-Aspartate4-semialdehyde -> 2 H2O + H+ + Dihydrodipicolinate in the cytosol. L-Aspartate-4-semialdehyde hydro-lyase (adding pyruvate and cyclizing) (EC 4.2.1.52), no gene assigned.
Subsystem: L-lysine biosynthesis I

- 8 NADH + 9 Acetyl-CoA + 7 H2O2 + 9 H+ -> 8 H2O + 8 NAD + 7 O2 + 8 CoA + Octadecenoyl-CoA in the cytosol. Fatty acid oxidation (double bond on odd num. carbon), peroxisomal, no gene assigned.
Subsystem: Fatty Acid Degradation

- NAD + CoA + 4MOP -> NADH + CO2 + Isovaleryl-CoA in the cytosol. 4-methyl-2-oxopentanoate:NAD+ oxidoreductase (CoA-mehtylpropanoylating) (EC 1.2.1.25), no gene assigned.
Subsystem: L-leucine degradation I